# Carotenoid biosynthesis - Mycobacterium tuberculosis variant africanum
KEGG pathway maf00906
Organism: Mycobacterium tuberculosis variant africanum (Prokaryotes > Bacteria > Actinomycetota > Mycobacterium)
Projected from a reference pathway through KEGG orthologs, so not all of it need apply to this organism.
Class: Metabolism > Metabolism of terpenoids and polyketides

Reactions
  Geranylgeranyl diphosphate => Prephytoene diphosphate. 2 Geranylgeranyl diphosphate <=> Diphosphate + Prephytoene diphosphate (R02065, EC 2.5.1.32). Catalysed by 15-cis-phytoene synthase: phyA (MAF_34110).
  Prephytoene diphosphate => 15-cis-Phytoene. Prephytoene diphosphate <=> Diphosphate + 15-cis-Phytoene (R04218, EC 2.5.1.32). Catalysed by 15-cis-phytoene synthase: phyA.
  Prephytoene diphosphate => 15-cis-Phytoene. Prephytoene diphosphate <=> all-trans-Phytoene + Diphosphate (R07270, EC 2.5.1.32). Catalysed by 15-cis-phytoene synthase: phyA.
